Cardiolipin Biosynthesis CL(18:0/18:1(11Z)/20:4(8Z,11Z,14Z,17Z)/20:4(8Z,11Z,14Z,17Z)) (SMP0099203, PW100226)

Organism: Drosophila melanogaster
Category: Metabolic

Summary
Cardiolipin (CL) is an important component of the inner mitochondrial membrane where it constitutes about 20% of the total lipid composition. It is essential for the optimal function of numerous enzymes that are involved in mitochondrial energy metabolism (Wikipedia). Cardiolipin biosynthesis occurs mainly in the mitochondria, but there also exists an alternative synthesis route for CDP-diacylglycerol that takes place in the endoplasmic reticulum. This second route may supplement this pathway. All membrane-localized enzymes are coloured dark green in the image. First, dihydroxyacetone phosphate (or glycerone phosphate) from glycolysis is used by the cytosolic enzyme glycerol-3-phosphate dehydrogenase [NAD(+)] to synthesize sn-glycerol 3-phosphate. Second, the mitochondrial outer membrane enzyme glycerol-3-phosphate acyltransferase esterifies an acyl-group to the sn-1 position of sn-glycerol 3-phosphate to form 1-acyl-sn-glycerol 3-phosphate (lysophosphatidic acid or LPA). Third, the enzyme 1-acyl-sn-glycerol-3-phosphate acyltransferase converts LPA into phosphatidic acid (PA or 1,2-diacyl-sn-glycerol 3-phosphate) by esterifying an acyl-group to the sn-2 position of the glycerol backbone. PA is then transferred to the inner mitochondrial membrane to continue cardiolipin synthesis. Fourth, magnesium-dependent phosphatidate cytidylyltransferase catalyzes the conversion of PA into CDP-diacylglycerol. Fifth, CDP-diacylglycerol--glycerol-3-phosphate 3-phosphatidyltransferase synthesizes phosphatidylglycerophosphate (PGP). Sixth, phosphatidylglycerophosphatase and protein-tyrosine phosphatase dephosphorylates PGP to form phosphatidylglycerol (PG). Last, cardiolipin synthase catalyzes the synthesis of cardiolipin by transferring a phosphatidyl group from a second CDP-diacylglycerol to PG. It requires a divalent metal cation cofactor.

Steps
1. NADH + Dihydroxyacetone phosphate + Hydrogen Ion => NAD + Glycerol 3-phosphate; catalysed by Glycerol-3-phosphate dehydrogenase [NAD(+)], cytoplasmic (Gpdh)
2. Stearoyl-CoA + Glycerol 3-phosphate => Coenzyme A + LPA(18:0/0:0); catalysed by BcDNA.GH07066 (mino)
3. LPA(18:0/0:0) + cis-Vaccenoyl-CoA => Coenzyme A + PA(18:0/18:1(11Z)); catalysed by 1-acyl-sn-glycerol-3-phosphate acyltransferase (Agpat1)
4. Transport: PA(18:0/18:1(11Z)) [Mitochondrial Outer Membrane] => PA(18:0/18:1(11Z)) [Mitochondrial Inner Membrane]
5. Cytidine triphosphate + PA(18:0/18:1(11Z)) => CDP-DG(18:0/18:1(11Z)) + Pyrophosphate; catalysed by Phosphatidate cytidylyltransferase (CdsA-RA); EC 2.7.7.41
6. CDP-DG(18:0/18:1(11Z)) + Glycerol 3-phosphate => Cytidine monophosphate + PGP(18:0/18:1(11Z)); catalysed by CDP-diacylglycerol--glycerol-3-phosphate 3-phosphatidyltransferase (PL D); EC 2.7.8.5
7. Water + PGP(18:0/18:1(11Z)) => PG(18:0/18:1(11Z)) + Phosphate; catalysed by Phosphatidylglycerophosphatase and protein-tyrosine phosphatase 1 (PTPMT1)
8. PG(18:0/18:1(11Z)) + CDP-DG(20:4(8Z,11Z,14Z,17Z)/20:4(8Z,11Z,14Z,17Z)) => CL(18:0/18:1(11Z)/20:4(8Z,11Z,14Z,17Z)/20:4(8Z,11Z,14Z,17Z)) + Cytidine monophosphate; catalysed by Probable cardiolipin synthase (CMP-forming) (CLS)

Linked pathways
Glycolysis via Dihydroxyacetone phosphate

Proteins
Phosphatidate cytidylyltransferase (CdsA-RA, B6IDT4); BcDNA.GH07066 (mino, Q9Y137); 1-acyl-sn-glycerol-3-phosphate acyltransferase (Agpat1, Q9VYJ4); Glycerol-3-phosphate dehydrogenase [NAD(+)], cytoplasmic (Gpdh, Q9VML0); CDP-diacylglycerol--glycerol-3-phosphate 3-phosphatidyltransferase (PL D, Q9VE36); Phosphatidylglycerophosphatase and protein-tyrosine phosphatase 1 (PTPMT1, Q9VCI6); Probable cardiolipin synthase (CMP-forming) (CLS, Q9VBN4)

Metabolites
CDP-DG(18:0/18:1(11Z)); CDP-DG(20:4(8Z,11Z,14Z,17Z)/20:4(8Z,11Z,14Z,17Z)); CL(18:0/18:1(11Z)/20:4(8Z,11Z,14Z,17Z)/20:4(8Z,11Z,14Z,17Z)); Coenzyme A; Cytidine monophosphate; Cytidine triphosphate; Dihydroxyacetone phosphate; Glycerol 3-phosphate; Hydrogen Ion; LPA(18:0/0:0); NAD; NADH; PA(18:0/18:1(11Z)); PG(18:0/18:1(11Z)); PGP(18:0/18:1(11Z)); Phosphate; Pyrophosphate; Stearoyl-CoA; Water; cis-Vaccenoyl-CoA